904144.3 (emmamglass/Gardnerella_Pangenome): Pyrimidine metabolism
Organism: Gardnerella greenwoodii 101
38 reactions and 51 genes.
The model file names no subsystems; reactions are grouped by the subsystem or pathway that their identifiers have in BiGG, VMH, KEGG or MetaCyc, so a group may be only a fragment of its pathway.
Gene identifiers with a prefix, such as gva:HMPREF0424_0918, appear to be sequence matches in KEGG and can belong to other species.

reaction | equation | compartment | EC | gene rule | PMID
CARBPSYN-RXN | H2CO3 + H2O + 2 ATP + L-Glutamine => Carbamoylphosphate + 2 ADP + Phosphate + L-Glutamate + 2 H+ | cytosol | 6.3.5.5 | gva:HMPREF0424_0918 or haxi:HAALTHF_04080n or gva:HMPREF0424_0917 | -
ASPCARBTRANS-RXN | L-Aspartate + Carbamoylphosphate => Phosphate + H+ + N-Carbamoyl-L-aspartate | cytosol | 2.1.3.2 | gva:HMPREF0424_0927 | -
Dihydroorotase | N-Carbamoyl-L-aspartate + H+ <=> H2O + S-Dihydroorotate | cytosol | 3.5.2.3 | gva:HMPREF0424_0926 | -
(S)-Dihydroorotate:Nad+ Oxidoreductase | S-Dihydroorotate + NAD <=> NADH + Orotate + H+ | cytosol | 1.3.1.14, 1.3.3.2 | gva:HMPREF0424_0923 | -
(S)-dihydroorotate:quinone oxidoreductase | Chinone + S-Dihydroorotate <=> Quinol + Orotate | cytosol | 1.3.5.2 | gva:HMPREF0424_0305 | -
OPRT | PPi + H+ + Orotidylic acid <=> PRPP + Orotate | cytosol | 2.4.2.10 | bbv:HMPREF9228_0289 or gva:HMPREF0424_0921 | -
UMP diphosphorylase | Uracil + PRPP => PPi + H+ + UMP | cytosol | 2.4.2.9 | gva:HMPREF0424_0079 | -
Rxnqt-4150 | UMP + H2O => Uridine + Phosphate | cytosol | 3.1.3.5 | bana:BARAN1_0251 | -
Uridine:Phosphate Alpha-D-Ribosyltransferase | Phosphate + Uridine <=> Uracil + Ribose 1-phosphate | cytosol | 2.4.2.2, 2.4.2.3 | atm:ANT_25940 | -
deoxyuridine:orthophosphate 2-deoxy-D-ribosyltransferase | Phosphate + Deoxyuridine <=> deoxyribose-1-phosphate + Uracil | cytosol | 2.4.2.1, 2.4.2.23, 2.4.2.3 | atm:ANT_25940 | -
Ump Kinase | ATP + H+ + UMP <=> UDP + ADP | cytosol | 2.7.4.14, 2.7.4.22, 2.7.4.4 | gvg:HMPREF0421_20809 or oek:FFI11_013145 | -
Deoxycytidine Triphosphate:Dna Deoxynucleotidyltransferase (Dna-Directed) | PPi => dCTP | cytosol | 2.7.7.7 | hho:HydHO_0530 or ptn:PTRA_a2433 or gva:HMPREF0424_0468 or gva:HMPREF0424_0617 or gva:HMPREF0424_1271 or gva:HMPREF0424_0126 or mrb:Mrub_2285 or gva:HMPREF0424_0941 or gva:HMPREF0424_0044 or gva:HMPREF0424_1114 or stek:AXG53_12625 or sti:Sthe_0940 or sphd:HY78_02190 | -
Dctp Deaminase | H2O + H+ + dCTP <=> NH3 + dUTP | cytosol | 3.5.4.13 | gva:HMPREF0424_1348 | -
Dutp Pyrophosphatase | dUTP + H2O => PPi + 2 H+ + dUMP | cytosol | 3.6.1.19, 3.6.1.23 | cst:CLOST_0588 or gva:HMPREF0424_0340 or gva:HMPREF0424_0703 | -
5'-Nucleotidase (Dump) | dUMP + H2O => Deoxyuridine + Phosphate | cytosol | 3.1.3.5 | bana:BARAN1_0251 | -
5,10-Methylenetetrahydrofolate:dUMP C-methyltransferase | 5-10-Methylenetetrahydrofolate + dUMP => Dihydrofolate + dTMP | cytosol | 2.1.1.45 | gva:HMPREF0424_0404 | -
5'-nucleotidase (dTMP) | dTMP + H2O => Thymidine + Phosphate | cytosol | 3.1.3.35, 3.1.3.5 | bana:BARAN1_0251 | -
Thymidylate Kinase | ATP + H+ + dTMP <=> dTDP + ADP | cytosol | 2.7.4.12, 2.7.4.13, 2.7.4.9 | gva:HMPREF0424_1272 | -
ATP:dUMP phosphotransferase | ATP + H+ + dUMP <=> dUDP + ADP | cytosol | 2.7.4.4, 2.7.4.9 | gva:HMPREF0424_1272 | -
2'-Deoxyuridine 5'-diphosphate:oxidized-thioredoxin | UDP + trdrd <=> H2O + dUDP + trdox | cytosol | 1.17.4.1 | gvg:HMPREF0421_21333 or gvg:HMPREF0421_21332 or mev:Metev_0772 | -
Thioredoxin Reductase (Nadph) | trdox + NADPH + H+ <=> trdrd + NADP | cytosol | 1.6.4.5, 1.8.1.9 | fll:EI427_00450 or gva:HMPREF0424_0054 or pto:PTO0734 or mter:4434518_02166 | -
2'-Deoxycytidine diphosphate:oxidized-thioredoxin 2'-oxidoreductase | CDP + trdrd <=> dCDP + H2O + trdox | cytosol | 1.17.4.1 | gvg:HMPREF0421_21333 or gvg:HMPREF0421_21332 or mev:Metev_0772 | -
Cytidylate Kinase | ATP + H+ + dCMP <=> ADP + dCDP | cytosol | 2.7.4.14, 2.7.4.25 | oek:FFI11_013145 | -
Deoxythymidine Triphosphate:Dna Deoxynucleotidyltransferase (Dna-Directed) | PPi => TTP | cytosol | 2.7.7.7 | hho:HydHO_0530 or ptn:PTRA_a2433 or gva:HMPREF0424_0468 or gva:HMPREF0424_0617 or gva:HMPREF0424_1271 or gva:HMPREF0424_0126 or mrb:Mrub_2285 or gva:HMPREF0424_0941 or gva:HMPREF0424_0044 or gva:HMPREF0424_1114 or stek:AXG53_12625 or sti:Sthe_0940 or sphd:HY78_02190 | -
5'-Nucleotidase (Dcmp) | dCMP + H2O => Deoxycytidine + Phosphate | cytosol | 3.1.3.-, 3.1.3.5 | bana:BARAN1_0251 | -
Cytidine-5'-Monophosphate Phosphohydrolase | CMP + H2O => Cytidine + Phosphate | cytosol | 3.1.3.5, 3.1.3.91 | bana:BARAN1_0251 | -
Cytidine-5'-Monophosphate Phosphoribohydrolase | H2O + CMP <=> Cytosine + alpha-D-Ribose 5-phosphate | cytosol | 3.2.2.10 | prag:EKN56_03970 | -
ATP:pseudouridine 5'-phosphotransferase | Pseudouridine + ATP <=> Pseudouridine 5'-phosphate + ADP + H+ | cytosol | 2.7.1.83 | gva:HMPREF0424_0317 | -
P1,P4-Bis(5'-Uridyl)-Tetraphosphate Uridylohydrolase | UppppU + H2O => UTP + H+ + UMP | cytosol | 3.6.1.17 | pas:Pars_2202 | -
CTP synthase | H2O + ATP + L-Glutamine + UTP => CTP + ADP + Phosphate + L-Glutamate + 2 H+ | cytosol | 6.3.4.2 | gva:HMPREF0424_0382 | -
CTP aminohydrolase | H2O + CTP + H+ <=> NH3 + UTP | cytosol | 3.5.4.13 | gva:HMPREF0424_1348 | -
Utp:Ammonia Ligase (Adp-Forming) | ATP + NH3 + UTP => ADP + Phosphate + CTP + 2 H+ | cytosol | 6.3.4.2 | gva:HMPREF0424_0382 | -
ODCase | Orotidylic acid + H+ => CO2 + UMP | cytosol | 4.1.1.23 | gva:HMPREF0424_0925 or gva:HMPREF0424_0916 | -
UTP:RNA uridylyltransferase | PPi => UTP | cytosol | 2.7.7.48, 2.7.7.52, 2.7.7.6 | gva:HMPREF0424_1168 or gva:HMPREF0424_0914 or gva:HMPREF0424_1169 or gva:HMPREF0424_0277 | -
Ctp:Rna Cytidylyltransferase (Dna-Directed) | PPi => CTP | cytosol | 2.7.7.48, 2.7.7.6 | gva:HMPREF0424_1168 or gva:HMPREF0424_0914 or gva:HMPREF0424_1169 or gva:HMPREF0424_0277 | -
Polyribonucleotide:Phosphate Uridylyltransferase | Phosphate => UDP | cytosol | 2.7.7.8 | gva:HMPREF0424_0213 | -
Polyribonucleotide:Phosphate Cytidylyltransferase | Phosphate => CDP | cytosol | 2.7.7.8 | gva:HMPREF0424_0213 | -
Cytidylate Kinase | ATP + CMP + H+ <=> ADP + CDP | cytosol | 2.7.4.14, 2.7.4.25 | oek:FFI11_013145 | -